One subsystem of AGORA2 Salmonella enterica subsp enterica serovar Typhi str CR0044, a genome-scale metabolic model of Salmonella enterica subsp enterica serovar Typhi str CR0044, version 2.01: 21 reactions and 21 genes.

1. acetyl-CoA C-acyltransferase (butanoyl-CoA) (r), EC 2.3.1.16
   Acetyl-CoA + Butanoyl-CoA ⇌ 3-Oxohexanoyl-CoA + CoA  (cytosol)
   Genes: (Y3Y_RS0103380 or Y3Y_RS0122155 or WP_001248124.1 or WP_000438778.1) or (Y3Y_RS0118460 or Y3Y_RS0122155 or WP_000665983.1 or Y3Y_RS0103380)
   MetaNetX MNXR343

2. acetyl-CoA C-acyltransferase (hexanoyl-CoA) (r), EC 2.3.1.16
   Acetyl-CoA + Hexanoyl-CoA (n-C6:0CoA) ⇌ 3-Oxooctanoyl-CoA + CoA  (cytosol)
   Genes: Y3Y_RS0122155 or Y3Y_RS0103380 or WP_000438778.1 or WP_001248124.1
   MetaNetX MNXR344

3. acetyl-CoA C-acyltransferase (octanoyl-CoA) (r), EC 2.3.1.16
   Acetyl-CoA + Octanoyl-CoA (n-C8:0CoA) ⇌ 3-Oxodecanoyl-CoA + CoA  (cytosol)
   Genes: Y3Y_RS0122155 or Y3Y_RS0103380 or WP_000438778.1 or WP_001248124.1
   MetaNetX MNXR345

4. acetyl-CoA C-acyltransferase (decanoyl-CoA) (r), EC 2.3.1.16
   Acetyl-CoA + Decanoyl-CoA (n-C10:0CoA) ⇌ 3-Oxododecanoyl-CoA + CoA  (cytosol)
   Genes: WP_000438778.1 or WP_001248124.1 or Y3Y_RS0122155 or Y3Y_RS0103380
   MetaNetX MNXR346

5. acetyl-CoA C-acyltransferase (dodecanoyl-CoA) (r), EC 2.3.1.16
   Acetyl-CoA + Dodecanoyl-CoA (n-C12:0CoA) ⇌ 3-Oxotetradecanoyl-CoA + CoA  (cytosol)
   Genes: WP_001248124.1 or WP_000438778.1 or Y3Y_RS0103380 or Y3Y_RS0122155
   MetaNetX MNXR347

6. acetyl-CoA C-acyltransferase (tetradecanoyl-CoA) (r), EC 2.3.1.16
   Acetyl-CoA + Tetradecanoyl-CoA (n-C14:0CoA) ⇌ 3-oxopalmitoyl-CoA(4-) + CoA  (cytosol)
   Genes: WP_001248124.1 or WP_000438778.1 or Y3Y_RS0103380 or Y3Y_RS0122155
   MetaNetX MNXR348

7. O-Acylcarnitine acylhydrolase
   H2O + O-Acylcarnitine ⇌ R total + L-Carnitine + H+  (cytosol)
   Genes: WP_000815470.1 or Y3Y_RS0119895

8. crotonobetainyl-CoA: carnitine CoA transferase, EC 2.8.3.21
   L-Carnitine + crotonobetainyl-CoA ⇌ L-Carnitinyl-CoA + crotonobetaine  (cytosol)
   Genes: Y3Y_RS0110345
   MetaNetX MNXR94174

9. Butyrobetainyl-CoA conversion to crotonobetainyl-CoA
   gamma-butyrobetainyl-CoA + NAD+ ⇌ crotonobetainyl-CoA + H+ + NADH  (cytosol)

10. Acylcoa Hydrolase, Cis, Cis-11, 14-Eicosadienoyl Coenzyme A
   cis,cis-11,14-eicosadienoyl-CoA + H2O → CoA + Cis,Cis-11,14-Eicosadienoic Acid + H+  (cytosol)
   Genes: WP_000425481.1 or Y3Y_RS0120365

11. (13Z,16Z)-Docosadi-13,16-enoyl-CoA hydrolase
   (13Z,16Z)-Docosadi-13,16-enoyl-CoA + H2O ⇌ CoA + 13,16-Docosadienoic acid + 2 H+  (cytosol)
   Genes: WP_000425481.1 or Y3Y_RS0120365

12. fatty-acyl-ACP hydrolase, EC 3.1.2.21
   H2O + Octanoyl-ACP (n-C8:0ACP) → acyl carrier protein + H+ + octanoate (n-C8:0)  (cytosol)
   Genes: WP_000425481.1 or Y3Y_RS0120365
   MetaNetX MNXR82687

13. Acetyl Coenzyme A Acp Transacylase, EC 2.3.1.38
   acyl carrier protein + Acetyl-CoA ⇌ Acetyl-ACP + CoA  (cytosol)
   Genes: Y3Y_RS0115780 and Y3Y_RS0116170
   MetaNetX MNXR35617

14. fatty-acyl-ACP hydrolase
   Decanoyl-ACP (n-C10:0ACP) + H2O ⇌ acyl carrier protein + caprate + H+  (cytosol)
   Genes: Y3Y_RS0120365 or WP_000425481.1

15. Malonyl Coenzyme A-Acp Transacylase, EC 2.3.1.85
   acyl carrier protein + Malonyl-CoA ⇌ CoA + Malonyl-[acyl-carrier protein]  (cytosol)
   Genes: WP_000191340.1 or Y3Y_RS0116175
   MetaNetX MNXR35619

16. (3S)-3-Hydroxyacyl-CoA:NAD+ oxidoreductase
   (S)-3-Hydroxyacyl-CoA + NAD+ ⇌ 3-Oxoacyl-CoA + H+ + NADH  (cytosol)
   Genes: Y3Y_RS0122160 or Y3Y_RS0103385

17. Palmitoyl Coenzyme A Hydrolase, EC 3.1.2.2
   clupanodonyl CoA + H2O → clupanodonic acid + CoA + H+  (cytosol)
   Genes: Y3Y_RS0120365 or WP_000425481.1

18. Palmitoyl Coenzyme A Hydrolase, EC 3.1.2.2
   11Z,14Z,17Z-Eicosatrienoyl Coenzyme A + H2O → 11,14,17-Eicosatrienoic acid + CoA + H+  (cytosol)
   Genes: WP_000425481.1 or Y3Y_RS0120365

19. Palmitoyl Coenzyme A Hydrolase, EC 3.1.2.2
   adrenyl coenzyme A + H2O → adrenic acid + CoA + H+  (cytosol)
   Genes: WP_000425481.1 or Y3Y_RS0120365

20. Palmitoyl-CoA:retinol O-acyltransferase
   O2 + Palmitoyl-CoA (n-C16:0CoA) + All-trans-Retinol → Retinyl Palmitate + CoA + H2O  (cytosol)
   Genes: WP_000086690.1 or Y3Y_RS0112245 or WP_000582913.1

21. (5-Glutamyl)-Peptide:Amino-Acid 5-Glutamyltransferase Arachidonic Acid Metabolism, EC 3.4.19.14
   H2O + leukotriene C4(2-) ⇌ L-glutamate + Leukotriene D4  (cytosol)
   Genes: WP_001113054.1
   MetaNetX MNXR100134

Genes: Y3Y_RS0103380, Y3Y_RS0122155, WP_001248124.1, WP_000438778.1, Y3Y_RS0118460, WP_000665983.1, WP_000815470.1, Y3Y_RS0119895, Y3Y_RS0115780, Y3Y_RS0116170, WP_000425481.1, Y3Y_RS0120365, Y3Y_RS0110345, Y3Y_RS0122160, Y3Y_RS0103385, WP_000191340.1, Y3Y_RS0116175, WP_000086690.1, Y3Y_RS0112245, WP_000582913.1, WP_001113054.1

Subsystem: Fatty acid oxidation